# Pyruvate metabolism - Chlamydia psittaci 02DC15
KEGG pathway chi00620
Organism: Chlamydia psittaci 02DC15 (Prokaryotes > Bacteria > Chlamydiota > Chlamydia)
Derived from the reference map by orthology, which does not show that the pathway is active here.
Only part of this genome's gene assignments is listed here.
Class: Metabolism > Carbohydrate metabolism

Pyruvate oxidation, pyruvate => acetyl-CoA (module M00307, complete in this genome):
Step 1: Pyruvate + Thiamin diphosphate => 2-(alpha-Hydroxyethyl)thiamine diphosphate. Pyruvate + Thiamin diphosphate <=> 2-(alpha-Hydroxyethyl)thiamine diphosphate + CO2 (R00014, EC 1.2.4.1). Catalysed by pyruvate dehydrogenase E1 component subunit alpha: pdhA (CPS0B_0522); pyruvate dehydrogenase E1 component subunit beta: CPS0B_0521.
Step 2: 2-(alpha-Hydroxyethyl)thiamine diphosphate + Enzyme N6-(lipoyl)lysine <=> [Dihydrolipoyllysine-residue acetyltransferase] S-acetyldihydrolipoyllysine + Thiamin diphosphate (R03270, EC 1.2.4.1). Catalysed by pyruvate dehydrogenase E1 component subunit alpha: pdhA; pyruvate dehydrogenase E1 component subunit beta: CPS0B_0521.
Step 3: [Dihydrolipoyllysine-residue acetyltransferase] S-acetyldihydrolipoyllysine <=> Acetyl-CoA + Enzyme N6-(dihydrolipoyl)lysine. Acetyl-CoA + Enzyme N6-(dihydrolipoyl)lysine <=> CoA + [Dihydrolipoyllysine-residue acetyltransferase] S-acetyldihydrolipoyllysine (R02569, EC 2.3.1.12). Catalysed by pyruvate dehydrogenase E2 component (dihydrolipoyllysine-residue acetyltransferase): CPS0B_0520.
- Alternative to steps 1-3: Pyruvate => Acetyl-CoA. Pyruvate + CoA + NAD+ <=> Acetyl-CoA + CO2 + NADH + H+ (R00209, EC 1.2.1.104). Catalysed by pyruvate dehydrogenase E1 component subunit alpha: pdhA; pyruvate dehydrogenase E1 component subunit beta: CPS0B_0521; dihydrolipoyl dehydrogenase: lpdA (CPS0B_0998); pyruvate dehydrogenase E2 component (dihydrolipoyllysine-residue acetyltransferase): CPS0B_0520.
Step 4: Enzyme N6-(dihydrolipoyl)lysine <=> Enzyme N6-(lipoyl)lysine. Enzyme N6-(dihydrolipoyl)lysine + NAD+ <=> Enzyme N6-(lipoyl)lysine + NADH + H+ (R07618, EC 1.8.1.4). Catalysed by dihydrolipoyl dehydrogenase: lpdA.

Further reactions:
- Oxaloacetate <=> (S)-Malate. (S)-Malate + NAD+ <=> Oxaloacetate + NADH + H+ (R00342, EC 1.1.1.37). Catalysed by malate dehydrogenase: CPS0B_0787.
- Phosphoenolpyruvate => Pyruvate. ATP + Pyruvate <=> ADP + Phosphoenolpyruvate (R00200, EC 2.7.1.40). Catalysed by pyruvate kinase: pyk (CPS0B_0727).
- Acetyl-CoA => Malonyl-CoA. ATP + Acetyl-CoA + HCO3- <=> ADP + Orthophosphate + Malonyl-CoA (R00742, EC 6.4.1.2). Catalysed by acetyl-CoA carboxylase, biotin carboxylase subunit: accC (CPS0B_0602); acetyl-CoA carboxylase carboxyl transferase subunit alpha: accA (CPS0B_0416); acetyl-CoA carboxylase carboxyl transferase subunit beta: accD (CPS0B_0380); acetyl-CoA carboxylase biotin carboxyl carrier protein: accB (CPS0B_0601).
- Phosphoenolpyruvate => Pyruvate. Nucleoside triphosphate + Pyruvate <=> NDP + Phosphoenolpyruvate (R02320, EC 2.7.1.40). Catalysed by pyruvate kinase: pyk.
- Oxaloacetate <=> Phosphoenolpyruvate. GTP + Oxaloacetate <=> GDP + Phosphoenolpyruvate + CO2 (R00431, EC 4.1.1.32). Catalysed by phosphoenolpyruvate carboxykinase (GTP): CPS0B_0979.
- Oxaloacetate <=> Phosphoenolpyruvate. ITP + Oxaloacetate <=> IDP + Phosphoenolpyruvate + CO2 (R00726, EC 4.1.1.32). Catalysed by phosphoenolpyruvate carboxykinase (GTP): CPS0B_0979.
- (S)-Malate <=> Fumarate. (S)-Malate <=> Fumarate + H2O (R01082, EC 4.2.1.2). Catalysed by fumarate hydratase, class II: fumC (CPS0B_0802).

Modules complete in this genome:
- Pyruvate oxidation, pyruvate => acetyl-CoA (M00307)
